AGORA2 Enterococcus faecium E0045: Pyruvate metabolism
Organism: Enterococcus faecium E0045
18 reactions and 19 genes.

reaction | equation | compartment | EC | gene rule | PMID
acetaldehyde dehydrogenase (acetylating) | Acetaldehyde + CoA + NAD+ <-> Acetyl-CoA + H+ + NADH | cytosol | 1.2.1.10 | OG9_RS14450 | -
Acetyl-CoA:carbon-dioxide ligase (ADP-forming) | Acetyl-CoA + Carboxybiotin-carboxyl-carrier protein -> Holocarboxylase (biotin covalent bound to Lys residue of apoC) + Malonyl-CoA | cytosol | 6.4.1.2 | OG9_RS15610 and OG9_RS15615 | -
Pyruvate-flavodoxin oxidoreductase (EC 1.2.7.-) | Acetyl-CoA + CO2 + Reduced ferredoxin <-> CoA + Oxidized ferredoxin + H+ + Pyruvate | cytosol | 1.2.7.1 | OG9_RS09060 | -
D-Lactate Dehydrogenase | D-lactate + NAD+ <-> H+ + NADH + Pyruvate | cytosol | 1.1.1.28 | OG9_RS11110 | -
pyruvate formate lyase | CoA + Pyruvate -> Acetyl-CoA + Formate | cytosol | 2.3.1.54 | OG9_RS11280 or OG9_RS11275 | -
phosphotransacetylase | Acetyl-CoA + phosphate <-> Acetyl phosphate + CoA | cytosol | 2.3.1.8 | OG9_RS06805 | -
acetate kinase | Acetate + ATP <-> Acetyl phosphate + ADP | cytosol | 2.7.2.1 | OG9_RS13230 | -
pyruvate oxidase | H+ + O2 + phosphate + Pyruvate -> Acetyl phosphate + CO2 + Hydrogen peroxide | cytosol | 1.2.3.3 | OG9_RS13545 | -
alcohol dehydrogenase (glycerol) | D-Glyceraldehyde + H+ + NADH <-> Glycerol + NAD+ | cytosol | 1.1.1.1 | OG9_RS14450 or OG9_RS12430 | -
Dihydroxyacetone phosphotransferase | glycerone + Phosphoenolpyruvate -> Dihydroxyacetone phosphate + Pyruvate | cytosol | 2.7.1.121 | OG9_RS15090 or OG9_RS15090 or OG9_RS15100 or OG9_RS15095 | -
Methylglyoxal Synthase | Dihydroxyacetone phosphate -> methylglyoxal + phosphate | cytosol | 4.2.3.3 | OG9_RS12295 | -
Lactoylglutathione Lyase | Reduced glutathione + methylglyoxal -> (R)-S-lactoylglutathionate(1-) | cytosol | 4.4.1.5 | OG9_RS07210 | -
Hydroxyacylglutathione Hydrolase | H2O + (R)-S-lactoylglutathionate(1-) -> Reduced glutathione + H+ + D-lactate | cytosol | 3.1.2.6 | OG9_RS10755 | -
D-Lactate dehydrogenase irreversible | 2 Ferricytochrome c + D-lactate -> 2 Ferrocytochrome C + 2 H+ + Pyruvate | cytosol | 1.1.2.4, 1.1.2.5 | OG9_RS11110 | -
D-lactate dehydrogenase | D-lactate + Ubiquinone-8 -> Pyruvate + Ubiquinol-8 | cytosol | 1.1.2.4 | OG9_RS11110 | -
L-Lactate dehydrogenase, irreversible | 2 Ferricytochrome c + L-lactate -> 2 Ferrocytochrome C + 2 H+ + Pyruvate | cytosol | - | OG9_RS16900 or OG9_RS10155 | -
L-Lactate dehydrogenase (ubiquinone) | L-lactate + Ubiquinone-8 -> Pyruvate + Ubiquinol-8 | cytosol | 1.1.2.3 | OG9_RS16900 or OG9_RS10155 | -
L-Lactate dehydrogenase (menaquinone) | L-lactate + Menaquinone 8 -> Menaquinol 8 + Pyruvate | cytosol | 1.1.2.3 | OG9_RS16900 or OG9_RS10155 | -

Genes: OG9_RS14450, OG9_RS15610, OG9_RS15615, OG9_RS13230, OG9_RS12430, OG9_RS15090, OG9_RS15100, OG9_RS15095, OG9_RS11110, OG9_RS10755, OG9_RS07210, OG9_RS16900, OG9_RS10155, OG9_RS12295, OG9_RS11280, OG9_RS11275, OG9_RS09060, OG9_RS06805, OG9_RS13545